Pentose phosphate pathway in Ruminococcaceae nov ERR1022313
Subsystem of AGORA2 Ruminococcaceae nov ERR1022313, a genome-scale metabolic model of Ruminococcaceae nov ERR1022313, version 2.01. It holds 19 reactions and 55 genes.

reaction | equation | compartment | EC | gene rule | PMID
Deoxyribokinase | ATP + 2-deoxy-D-ribose => 2-deoxy-D-ribose 5-phosphate(2-) + ADP + H+ | cytosol | 2.7.1.15 | ERR1022313.contigs.RAST.CDS.3802 or ERR1022313.contigs.RAST.CDS.3510 or ERR1022313.contigs.RAST.CDS.5229 or ERR1022313.contigs.RAST.CDS.3300 | -
2-Deoxy-D-ribose-5-phosphate acetaldehyde-lyase | 2-deoxy-D-ribose 5-phosphate(2-) <=> Acetaldehyde + Glyceraldehyde 3-phosphate | cytosol | 4.1.2.4 | ERR1022313.contigs.RAST.CDS.675 or ERR1022313.contigs.RAST.CDS.3298 or ERR1022313.contigs.RAST.CDS.5740 or ERR1022313.contigs.RAST.CDS.3577 | -
2-dehydro-3-deoxy-D-gluconate-6-phosphate | 2-Dehydro-3-deoxy-D-gluconate 6-phosphate <=> Glyceraldehyde 3-phosphate + Pyruvate | cytosol | 4.1.2.14 | (ERR1022313.contigs.RAST.CDS.5618 or ERR1022313.contigs.RAST.CDS.4838) and (ERR1022313.contigs.RAST.CDS.5618 or ERR1022313.contigs.RAST.CDS.4838) | -
Transaldolase | Glyceraldehyde 3-phosphate + Sedoheptulose 7-phosphate <=> D-Erythrose 4-phosphate + D-Fructose 6-phosphate | cytosol | 2.2.1.2 | ERR1022313.contigs.RAST.CDS.5677 | -
Sedoheptulose 1,7-bisphosphate D-glyceraldehyde-3-phosphate-lyase | Sedoheptulose 1,7-bisphosphate <=> Dihydroxyacetone phosphate + D-Erythrose 4-phosphate | cytosol | 4.1.2.13 | ERR1022313.contigs.RAST.CDS.3372 or ERR1022313.contigs.RAST.CDS.5231 or ERR1022313.contigs.RAST.CDS.4199 or ERR1022313.contigs.RAST.CDS.203 | -
Transketolase | D-Erythrose 4-phosphate + D-xylulose 5-phosphate(2-) <=> D-Fructose 6-phosphate + Glyceraldehyde 3-phosphate | cytosol | 2.2.1.1 | (ERR1022313.contigs.RAST.CDS.4844 or ERR1022313.contigs.RAST.CDS.5434 or ERR1022313.contigs.RAST.CDS.3314 or ERR1022313.contigs.RAST.CDS.813 or ERR1022313.contigs.RAST.CDS.5572) or (ERR1022313.contigs.RAST.CDS.4845 or ERR1022313.contigs.RAST.CDS.3313 or ERR1022313.contigs.RAST.CDS.5435 or ERR1022313.contigs.RAST.CDS.814 or ERR1022313.contigs.RAST.CDS.5573) | -
Transketolase | alpha-D-Ribose 5-phosphate + D-xylulose 5-phosphate(2-) <=> Glyceraldehyde 3-phosphate + Sedoheptulose 7-phosphate | cytosol | 2.2.1.1 | (ERR1022313.contigs.RAST.CDS.813 or ERR1022313.contigs.RAST.CDS.5572 or ERR1022313.contigs.RAST.CDS.4844 or ERR1022313.contigs.RAST.CDS.5434 or ERR1022313.contigs.RAST.CDS.3314) or (ERR1022313.contigs.RAST.CDS.3313 or ERR1022313.contigs.RAST.CDS.4845 or ERR1022313.contigs.RAST.CDS.5573 or ERR1022313.contigs.RAST.CDS.814 or ERR1022313.contigs.RAST.CDS.5435) | -
ATPSedoheptulose 7-phosphate 1-phosphotransferase | ATP + Sedoheptulose 7-phosphate => ADP + H+ + Sedoheptulose 1,7-bisphosphate | cytosol | 2.7.1.11 | ERR1022313.contigs.RAST.CDS.89 or ERR1022313.contigs.RAST.CDS.4254 or ERR1022313.contigs.RAST.CDS.4917 or ERR1022313.contigs.RAST.CDS.1673 or ERR1022313.contigs.RAST.CDS.2635 or ERR1022313.contigs.RAST.CDS.2851 or ERR1022313.contigs.RAST.CDS.3846 | -
2-Deoxy-D-Ribose 1-Phosphate 1, 5-Phosphomutase Ec:5.4.2.7 | 2-Deoxy-D-ribose 1-phosphate <=> 2-deoxy-D-ribose 5-phosphate(2-) | cytosol | 5.4.2.7 | ERR1022313.contigs.RAST.CDS.4827 | -
Gluconate dehydratase | D-gluconate => 2-Dehydro-3-deoxy-D-gluconate + H2O | cytosol | 4.2.1.39 | ERR1022313.contigs.RAST.CDS.5617 or ERR1022313.contigs.RAST.CDS.3414 | -
6-Phosphogluconolactonase | 6-phospho-D-glucono-1,5-lactone + H2O => 6-Phospho-D-gluconate + H+ | cytosol | 3.1.1.31 | ERR1022313.contigs.RAST.CDS.3101 | -
Phosphopentomutase | alpha-D-Ribose 1-phosphate <=> alpha-D-Ribose 5-phosphate | cytosol | 5.4.2.-, 5.4.2.2, 5.4.2.7 | ERR1022313.contigs.RAST.CDS.4827 | -
Phosphoribosylpyrophosphate Synthetase | ATP + alpha-D-Ribose 5-phosphate <=> AMP + H+ + 5-Phospho-alpha-D-ribose 1-diphosphate | cytosol | 2.7.6.1 | ERR1022313.contigs.RAST.CDS.336 or ERR1022313.contigs.RAST.CDS.2918 | -
Ribose-5-Phosphate Isomerase | alpha-D-Ribose 5-phosphate <=> D-ribulose 5-phosphate(2-) | cytosol | 5.3.1.6 | ERR1022313.contigs.RAST.CDS.5678 or ERR1022313.contigs.RAST.CDS.2149 or ERR1022313.contigs.RAST.CDS.3615 or ERR1022313.contigs.RAST.CDS.5298 | -
Ribulose 5-Phosphate 3-Epimerase | D-ribulose 5-phosphate(2-) <=> D-xylulose 5-phosphate(2-) | cytosol | 5.1.3.1 | ERR1022313.contigs.RAST.CDS.5444 or ERR1022313.contigs.RAST.CDS.1841 or ERR1022313.contigs.RAST.CDS.2454 or ERR1022313.contigs.RAST.CDS.5680 | -
Ribokinase | ATP + D-ribose => ADP + H+ + alpha-D-Ribose 5-phosphate | cytosol | 2.7.1.15 | ERR1022313.contigs.RAST.CDS.3802 or ERR1022313.contigs.RAST.CDS.5229 or ERR1022313.contigs.RAST.CDS.3300 or ERR1022313.contigs.RAST.CDS.3510 | -
D-Ribulokinase | ATP + D-ribulose => ADP + H+ + D-ribulose 5-phosphate(2-) | cytosol | 2.7.1.47 | ERR1022313.contigs.RAST.CDS.4010 or ERR1022313.contigs.RAST.CDS.3161 or ERR1022313.contigs.RAST.CDS.5526 | -
L-ribulokinase (L-ribulose) | ATP + L-Ribulose => ADP + H+ + L-Ribulose 5-phosphate | cytosol | 2.7.1.16 | ERR1022313.contigs.RAST.CDS.4010 or ERR1022313.contigs.RAST.CDS.3161 or ERR1022313.contigs.RAST.CDS.5526 | -
Xylulokinase | ATP + D-xylulose => ADP + H+ + D-xylulose 5-phosphate(2-) | cytosol | 2.7.1.17 | ERR1022313.contigs.RAST.CDS.5121 or ERR1022313.contigs.RAST.CDS.677 or ERR1022313.contigs.RAST.CDS.2500 or ERR1022313.contigs.RAST.CDS.3254 or ERR1022313.contigs.RAST.CDS.3482 or ERR1022313.contigs.RAST.CDS.3579 | -

Genes: ERR1022313.contigs.RAST.CDS.3802, ERR1022313.contigs.RAST.CDS.3510, ERR1022313.contigs.RAST.CDS.5229, ERR1022313.contigs.RAST.CDS.3300, ERR1022313.contigs.RAST.CDS.675, ERR1022313.contigs.RAST.CDS.3298, ERR1022313.contigs.RAST.CDS.5740, ERR1022313.contigs.RAST.CDS.3577, ERR1022313.contigs.RAST.CDS.5618, ERR1022313.contigs.RAST.CDS.4838, ERR1022313.contigs.RAST.CDS.3372, ERR1022313.contigs.RAST.CDS.5231, ERR1022313.contigs.RAST.CDS.4199, ERR1022313.contigs.RAST.CDS.203, ERR1022313.contigs.RAST.CDS.5617, ERR1022313.contigs.RAST.CDS.3414, ERR1022313.contigs.RAST.CDS.89, ERR1022313.contigs.RAST.CDS.4254, ERR1022313.contigs.RAST.CDS.4917, ERR1022313.contigs.RAST.CDS.1673, ERR1022313.contigs.RAST.CDS.2635, ERR1022313.contigs.RAST.CDS.2851, ERR1022313.contigs.RAST.CDS.3846, ERR1022313.contigs.RAST.CDS.3101, ERR1022313.contigs.RAST.CDS.4827, ERR1022313.contigs.RAST.CDS.336, ERR1022313.contigs.RAST.CDS.2918, ERR1022313.contigs.RAST.CDS.4010, ERR1022313.contigs.RAST.CDS.3161, ERR1022313.contigs.RAST.CDS.5526, ERR1022313.contigs.RAST.CDS.5444, ERR1022313.contigs.RAST.CDS.1841, ERR1022313.contigs.RAST.CDS.2454, ERR1022313.contigs.RAST.CDS.5680, ERR1022313.contigs.RAST.CDS.5678, ERR1022313.contigs.RAST.CDS.2149, ERR1022313.contigs.RAST.CDS.3615, ERR1022313.contigs.RAST.CDS.5298, ERR1022313.contigs.RAST.CDS.5677, ERR1022313.contigs.RAST.CDS.813, ERR1022313.contigs.RAST.CDS.5572, ERR1022313.contigs.RAST.CDS.4844, ERR1022313.contigs.RAST.CDS.5434, ERR1022313.contigs.RAST.CDS.3314, ERR1022313.contigs.RAST.CDS.3313, ERR1022313.contigs.RAST.CDS.4845, ERR1022313.contigs.RAST.CDS.5573, ERR1022313.contigs.RAST.CDS.814, ERR1022313.contigs.RAST.CDS.5435, ERR1022313.contigs.RAST.CDS.5121, ERR1022313.contigs.RAST.CDS.677, ERR1022313.contigs.RAST.CDS.2500, ERR1022313.contigs.RAST.CDS.3254, ERR1022313.contigs.RAST.CDS.3482, ERR1022313.contigs.RAST.CDS.3579